AGORA2 Salmonella enterica subsp enterica serovar Heidelberg str 41566: Fructose and mannose metabolism
Organism: Salmonella enterica subsp enterica serovar Heidelberg str 41566
28 reactions and 57 genes.

- 2-(alpha-D-Mannosyl)-3-phosphoglycerate + H2O <-> H+ + 2(alpha-D-Mannosyl)-D-glycerate + phosphate in the cytosol. alpha-D-mannosyl-3-phosphoglycerate phosphohydrolase, encoded by WP_001682285.1.
- ATP + Erythritol <-> ADP + D-Erythritol 4-phosphate in the cytosol. ATP:erythritol 4-phosphotransferase, encoded by WP_000136809.1 or SEEH1566_RS36375.
- beta-D-fructofuranose 2,6-bisphosphate(4-) + H2O -> D-Fructose 6-phosphate + phosphate in the cytosol. Fructose-2, 6-Bisphosphate 2-Phosphatase (EC 3.1.3.46), encoded by SEEH1566_RS36280 or SEEH1566_RS31990.
- ADP + D-Fructose 6-phosphate <-> AMP + D-Fructose 1,6-bisphosphate + H+ in the cytosol. ADP:D-fructose-6-phosphate 1-phosphotransferase, encoded by WP_000844728.1 or SEEH1566_RS34925 or WP_000350272.1 or WP_001520529.1 or SEEH1566_RS36565.
- D-Mannitol 1-phosphate + NAD+ <-> D-Fructose 6-phosphate + H+ + NADH in the cytosol. mannitol-1-phosphate 5-dehydrogenase (EC 1.1.1.17), encoded by (WP_000645383.1 or SEEH1566_RS34350) or (SEEH1566_RS34350 or WP_000645383.1).
- D-Mannose 6-phosphate <-> D-Fructose 6-phosphate in the cytosol. Mannose-6-Phosphate Isomerase (EC 5.3.1.8), encoded by SEEH1566_RS41990 or SEEH1566_RS38530 or WP_001170618.1 or SEEH1566_RS41900 or SEEH1566_RS36455.
- NAD+ + D-Sorbitol 6-phosphate <-> D-Fructose 6-phosphate + H+ + NADH in the cytosol. sorbitol-6-phosphate dehydrogenase (EC 1.1.1.140), encoded by SEEH1566_RS25260 or SEEH1566_RS25260.
- L-fucose <-> L-fuculose in the cytosol. L-fucose isomerase (EC 5.3.1.25), encoded by SEEH1566_RS25975 or WP_000724183.1.
- ATP + L-fuculose -> ADP + L-Fuculose 1-phosphate + H+ in the cytosol. L-fuculokinase (EC 2.7.1.51), encoded by WP_000806780.1 or SEEH1566_RS25980.
- L-Fuculose 1-phosphate <-> Dihydroxyacetone phosphate + (S)-lactaldehyde in the cytosol. L-fuculose 1-phosphate aldolase (EC 4.1.2.17), encoded by SEEH1566_RS25965 or SEEH1566_RS31545.
- D-Fructose 1-phosphate <-> Dihydroxyacetone phosphate + D-Glyceraldehyde in the cytosol. D-Fructose 1-Phosphate D-Glyceraldehyde-3-Phosphate-Lyase (EC 4.1.2.13), encoded by SEEH1566_RS26500.
- L-Rhamnulose 1-phosphate <-> Dihydroxyacetone phosphate + (S)-lactaldehyde in the cytosol. Rhamnulose-1-phosphate aldolase (EC 4.1.2.19), encoded by WP_001179685.1 or SEEH1566_RS32710.
- ATP + D-Glyceraldehyde -> ADP + Glyceraldehyde 3-phosphate + H+ in the cytosol. Triokinase (EC 2.7.1.28), encoded by SEEH1566_RS25895 or SEEH1566_RS45730 or SEEH1566_RS32380 or WP_000706327.1 or WP_000706477.1 or WP_001520562.1.
- ATP + L-fucose -> ADP + L-Fucose 1-phosphate + H+ in the cytosol. Fucokinase (EC 2.7.1.52), encoded by WP_000091249.1 or SEEH1566_RS42475.
- GDP + H+ + D-Mannose 1-phosphate -> GDP-alpha-D-mannose(2-) + phosphate in the cytosol. Mannose-1-Phosphate Guanylyltransferase (GDP) (EC 2.7.7.22), encoded by (SEEH1566_RS41990 or SEEH1566_RS41900) or (SEEH1566_RS41900 or SEEH1566_RS41990).
- GDP-alpha-D-mannose(2-) -> GDP-4-dehydro-6-deoxy-alpha-D-mannose(2-) + H2O in the cytosol. GDP-D-Mannose Dehydratase (EC 4.2.1.47), encoded by SEEH1566_RS42010 or WP_000048160.1.
- GDP-4-dehydro-6-deoxy-alpha-D-mannose(2-) + H+ + NADPH -> GDP-L-fucose(2-) + NADP+ in the cytosol. GDP-L-Fucose Synthase (EC 1.1.1.271), encoded by SEEH1566_RS42005.
- H2O + mannotriose (beta-1,4) <-> D-Galactose + Melibiose in the cytosol. Alpha-galactosidase (EC 3.2.1.22), encoded by SEEH1566_RS45405.
- D-Mannitol + NAD+ <-> H+ + D-Mannose + NADH in the cytosol. mannitol:NAD+ 1-oxidoreductase, encoded by WP_000965536.1.
- ATP + D-Mannose -> ADP + H+ + D-Mannose 6-phosphate in the cytosol. Hexokinase (D-Mannose:ATP) (EC 2.7.1.1, 2.7.1.7), no gene assigned.
- D-Mannose 1-phosphate <-> D-Mannose 6-phosphate in the cytosol. Phosphomannomutase (EC 5.4.2.8), encoded by SEEH1566_RS41985 or WP_001103643.1 or SEEH1566_RS41895.
- L-Rhamnose <-> L-Rhamnulose in the cytosol. L-rhamnose isomerase (EC 5.3.1.14), encoded by (WP_000211472.1 or SEEH1566_RS32715) or (WP_000211472.1 or SEEH1566_RS32715).
- ATP + L-Rhamnulose -> ADP + H+ + L-Rhamnulose 1-phosphate in the cytosol. rhamnulokinase (EC 2.7.1.5), encoded by WP_000143957.1 or SEEH1566_RS32720.
- NAD+ + D-glucitol -> D-Fructose + H+ + NADH in the cytosol. D-Sorbitol Dehydrogenase (D-Fructose Producing) (EC 1.1.1.14, 1.1.1.15), no gene assigned.
- ATP + D-Fructose -> ADP + D-Fructose 6-phosphate + H+ in the cytosol. Hexokinase (D-Fructose:ATP) (EC 2.7.1.1, 2.7.1.4), encoded by SEEH1566_RS36475 or WP_001219265.1.
- ATP + D-Fructose -> ADP + D-Fructose 1-phosphate + H+ in the cytosol. Ketohexokinase (EC 2.7.1.3), encoded by SEEH1566_RS41075.
- D-glucose <-> D-Fructose in the cytosol. xylose isomerase (EC 5.3.1.5), encoded by (WP_001149561.1 or SEEH1566_RS34225) or (SEEH1566_RS30390 or WP_000790037.1).
- H2O + NAD+ + Salicylaldehyde <-> 2 H+ + NADH + Salicylic acid, o-Hydroxybenzoic acid in the cytosol. salicylaldehyde:NAD+ oxidoreductase, encoded by WP_001289138.1 or SEEH1566_RS33630 or WP_000799940.1.

Genes: WP_000844728.1, SEEH1566_RS34925, WP_000350272.1, WP_001520529.1, SEEH1566_RS36565, WP_001682285.1, WP_000136809.1, SEEH1566_RS36375, SEEH1566_RS26500, SEEH1566_RS36280, SEEH1566_RS31990, SEEH1566_RS25975, WP_000724183.1, WP_000806780.1, SEEH1566_RS25980, SEEH1566_RS25965, SEEH1566_RS31545, WP_000091249.1, SEEH1566_RS42475, SEEH1566_RS42005, SEEH1566_RS42010, WP_000048160.1, SEEH1566_RS36475, WP_001219265.1, SEEH1566_RS41075, WP_000645383.1, SEEH1566_RS34350, SEEH1566_RS41990, SEEH1566_RS41900, SEEH1566_RS38530, WP_001170618.1, SEEH1566_RS36455, SEEH1566_RS45405, WP_000965536.1, SEEH1566_RS41985, WP_001103643.1, SEEH1566_RS41895, WP_000211472.1, SEEH1566_RS32715, WP_000143957.1, SEEH1566_RS32720, WP_001179685.1, SEEH1566_RS32710, SEEH1566_RS25260, WP_001289138.1, SEEH1566_RS33630, WP_000799940.1, SEEH1566_RS25895, SEEH1566_RS45730, SEEH1566_RS32380, WP_000706327.1, WP_000706477.1, WP_001520562.1, WP_001149561.1, SEEH1566_RS34225, SEEH1566_RS30390, WP_000790037.1